One subsystem of Path2Models BMID000000140571, a genome-scale metabolic model of Runella slithyformis (strain ATCC 29530 / DSM 19594 / LMG 11500 / NCIMB 11436 / LSU 4): 9 reactions and 12 genes.
The model assigns no subsystems; reactions are grouped by the KEGG pathway of their KEGG reaction, so a group may be only a fragment of its pathway. Arrows are two-way because the pipeline did not curate directions.

1. D-glyceraldehyde-3-phosphate aldose-ketose-isomerase, EC 5.3.1.1
   glycerone phosphate ⇌ D-glyceraldehyde 3-phosphate  (intracellular)
   Genes: Runsl_5553 or MetaCyc_GHKZ_5603_MONOMER
   KEGG R01015

2. myo-Inositol:oxygen oxidoreductase, EC 1.13.99.1
   H(+) + H2O + D-glucopyranuronate ⇌ myo-inositol + dioxygen  (intracellular)
   Genes: Runsl_5442
   KEGG R01184

3. 1D-myo-Inositol 3-phosphate phosphohydrolase, EC 3.1.3.25
   H2O + 1D-myo-inositol 3-phosphate(2-) ⇌ myo-inositol + phosphate  (intracellular)
   Genes: Runsl_4700 or Runsl_5536 or MetaCyc_GHKZ_4742_MONOMER or MetaCyc_GHKZ_5586_MONOMER
   KEGG R01187

4. 1D-myo-Inositol 4-phosphate phosphohydrolase, EC 3.1.3.25
   H2O + 1D-myo-inositol 4-phosphate(2-) ⇌ myo-inositol + phosphate  (intracellular)
   Genes: Runsl_4700 or Runsl_5536
   KEGG R01186

5. 1D-myo-Inositol 1-phosphate phosphohydrolase, EC 3.1.3.25
   H2O + 1D-myo-inositol 1-phosphate(2-) ⇌ myo-inositol + phosphate  (intracellular)
   Genes: Runsl_4700 or Runsl_5536 or MetaCyc_GHKZ_4742_MONOMER or MetaCyc_GHKZ_5586_MONOMER
   KEGG R01185

6. 1D-myo-inositol-3-phosphate lyase (isomerizing), EC 5.5.1.4
   beta-D-glucose 6-phosphate(2-) ⇌ 1D-myo-inositol 3-phosphate(2-)  (intracellular)
   Genes: Runsl_5720 or MetaCyc_GHKZ_5770_MONOMER
   KEGG R07324

7. 1-Phosphatidyl-D-myo-inositol inositolphosphohydrolase, EC 3.1.4.3, 4.6.1.13
   H2O + a 1-phosphatidyl-1D-myo-inositol ⇌ 1,2-diacyl-sn-glycerol + 1D-myo-inositol 1-phosphate(2-)  (intracellular)
   Genes: Runsl_5484
   KEGG R03332

8. 1-Phosphatidyl-1D-myo-inositol-4,5-bisphosphate inositoltrisphosphohydrolase, EC 3.1.4.11
   H2O + 1-phosphatidyl-1D-myo-inositol 3,4-bisphosphate ⇌ H(+) + 1D-myo-inositol 1,4,5-trisphosphate + 1,2-diacyl-sn-glycerol  (intracellular)
   KEGG R03435

9. 2,4,6/3,5-Pentahydroxycyclohexanone hydro-lyase, EC 4.2.1.44
   H(+) + 3D-3,5/4-trihydroxycyclohexane-1,2-dione + H2O ⇌ 2,4,6/3,5-pentahydroxycyclohexanone  (intracellular)
   Genes: Runsl_0647 or Runsl_4735
   KEGG R02782

Genes: Runsl_5553, MetaCyc_GHKZ_5603_MONOMER, Runsl_5442, Runsl_4700, Runsl_5536, MetaCyc_GHKZ_4742_MONOMER, MetaCyc_GHKZ_5586_MONOMER, Runsl_5720, MetaCyc_GHKZ_5770_MONOMER, Runsl_5484, Runsl_0647, Runsl_4735

Subsystem: Inositol phosphate metabolism